One subsystem of KBase model GCF_000093165.1, a genome-scale metabolic model of Blattabacterium sp. (Periplaneta americana) str. BPLAN: 5 reactions and 6 genes.
The model file names no subsystems; reactions are grouped by the subsystem or pathway that their identifiers have in BiGG, VMH, KEGG or MetaCyc, so a group may be only a fragment of its pathway.

1. sedoheptulose-7-phosphate:D-glyceraldehyde-3-phosphate glyceronetransferase, EC 2.2.1.2
   Glyceraldehyde3-phosphate + Sedoheptulose7-phosphate <=> D-fructose-6-phosphate + D-Erythrose4-phosphate  (cytosol)
   Genes: BPLAN_RS02135

2. Sedoheptulose-7-phosphate:D-glyceraldehyde-3-phosphate glycolaldehyde transferase, EC 2.2.1.1
   Glyceraldehyde3-phosphate + Sedoheptulose7-phosphate <=> ribose-5-phosphate + D-Xylulose5-phosphate  (cytosol)
   Genes: BPLAN_RS01195 or BPLAN_RS01200

3. D-ribose-5-phosphate aldose-ketose-isomerase, EC 5.3.1.6
   ribose-5-phosphate <=> D-Ribulose5-phosphate  (cytosol)
   Genes: BPLAN_RS01740

4. D-Ribulose-5-phosphate 3-epimerase, EC 5.1.3.1
   D-Ribulose5-phosphate <=> D-Xylulose5-phosphate  (cytosol)
   Genes: BPLAN_RS01480

5. ATP:D-ribose-5-phosphate diphosphotransferase, EC 2.7.6.1
   ATP + ribose-5-phosphate <=> AMP + H+ + PRPP  (cytosol)
   Genes: BPLAN_RS00715

Subsystem: Pentose phosphate pathway